Butirosin and neomycin biosynthesis in Desulfovibrio aespoeensis (strain ATCC 700646 / DSM 10631 / Aspo-2)
Subsystem of Path2Models BMID000000141226, a genome-scale metabolic model of Desulfovibrio aespoeensis (strain ATCC 700646 / DSM 10631 / Aspo-2). It holds 2 reactions and 4 genes.
The model assigns no subsystems; reactions are grouped by the KEGG pathway of their KEGG reaction, so a group may be only a fragment of its pathway. Arrows are two-way because the pipeline did not curate directions.

- H(+) + beta-D-glucose 6-phosphate(2-) + ADP ⇌ ATP + D-glucopyranose in the intracellular. ATP:D-glucose 6-phosphotransferase (EC 2.7.1.1, 2.7.1.2), encoded by Daes_1428.
- 2 H(+) + flavin mononucleotide + NADPH ⇌ FMNH2 + NADP(+) in the intracellular. FMNH2:NADP+ oxidoreductase (EC 1.5.1.-, 1.5.1.29, 1.5.1.38, 1.5.1.39), encoded by MetaCyc_GH9Z_523_MONOMER or MetaCyc_GH9Z_2929_MONOMER or MetaCyc_GH9Z_2987_MONOMER.